SRR9275525.asm1 (Gibbons-Lab/2021_microbiome_course_data): Folate Metabolism
Organism: an organism or community that the file does not name
13 reactions and 11 genes.
The model file names no subsystems; reactions are grouped by the subsystem or pathway that their identifiers have in BiGG, VMH, KEGG or MetaCyc, so a group may be only a fragment of its pathway.

1. Folate reductase (FOLR2), EC 1.5.1.3
   Folate + NADPH + H+ => 7,8-Dihydrofolate + NADP+  (cytosol)
   Genes: k141_7_2
   Rhea 31103, 31104; KEGG R02236; MetaNetX MNXR97400

2. Formate-tetrahydrofolate ligase (FTHFLi), EC 6.3.4.3
   ATP + Formate + 5,6,7,8-Tetrahydrofolate => 10-Formyltetrahydrofolate + ADP + Phosphate  (cytosol)
   Genes: k141_14_89 or k141_15_205
   Rhea 20221, 20222; KEGG R00943; MetaNetX MNXR99672

3. Methenyltetrahydrofolate cyclohydrolase (MTHFC), EC 1.5.1.15, 3.5.4.9
   H2O + 5,10-Methenyltetrahydrofolate <=> 10-Formyltetrahydrofolate + H+  (cytosol)
   Genes: k141_14_89 or k141_15_205
   Rhea 23700, 23701; KEGG R01655; MetaNetX MNXR101748

4. Glycine Cleavage System (GLYCL), EC 1.4.4.2, 1.8.1.4, 2.1.2.10
   Glycine + NAD+ + 5,6,7,8-Tetrahydrofolate => CO2 + 5,10-Methylenetetrahydrofolate + NADH + Ammonium  (cytosol)
   Genes: k141_8_16 or (k141_28_60 and k141_8_16)
   Rhea 27758, 27759; KEGG R01221; MetaNetX MNXR100330

5. Methylenetetrahydrofolate dehydrogenase (NADP) (MTHFD), EC 1.5.1.5
   5,10-Methylenetetrahydrofolate + NADP+ <=> 5,10-Methenyltetrahydrofolate + NADPH  (cytosol)
   Genes: k141_14_89 or k141_15_205
   Rhea 22812, 22813; KEGG R01220; MetaNetX MNXR101749

6. Methenyltetrahydrofolate cyclohydrolase (MTHFC_1), EC 1.5.1.15, 3.5.4.9
   H2O + 5,10-Methenyltetrahydrofolate => 10-Formyltetrahydrofolate + H+  (cytosol)
   Genes: k141_15_205
   Rhea 23700, 23701; KEGG R01655; MetaNetX MNXR101748

7. Tetrahydrofolate aminomethyltransferase (THFAT), EC 2.1.2.10
   H2O + 5,10-Methenyltetrahydrofolate => 5-Formyltetrahydrofolate + H+  (cytosol)
   Genes: k141_28_6
   Rhea 34767, 34768; KEGG R02300; MetaNetX MNXR99614

8. 5 formethyltetrahydrofolate cyclo ligase (FTHFCL), EC 6.3.3.2
   5-Formyltetrahydrofolate + ATP => ADP + 5,10-Methenyltetrahydrofolate + Phosphate  (cytosol)
   Genes: k141_6_36
   Rhea 10488, 10489; KEGG R02301; MetaNetX MNXR99668

9. Methylenetetrahydrofolate dehydrogenase  NAD (MTHFD2i), EC 1.5.1.15
   5,10-Methylenetetrahydrofolate + NAD+ => 5,10-Methenyltetrahydrofolate + NADH  (cytosol)
   Genes: k141_15_205
   Rhea 22892, 22893; KEGG R01218; MetaNetX MNXR101750

10. 5,10-methylenetetrahydrofolate reductase (NADH) (MTHFR2), EC 1.5.1.20
   2 H+ + 5,10-Methylenetetrahydrofolate + NADH => 5-Methyltetrahydrofolate + NAD+  (cytosol)
   Genes: k141_15_56
   Rhea 19821, 19822; KEGG R07168; MetaNetX MNXR101751

11. 5 10 methylenetetrahydrofolatereductase  NADPH (MTHFR3), EC 1.5.1.20
   2 H+ + 5,10-Methylenetetrahydrofolate + NADPH => 5-Methyltetrahydrofolate + NADP+  (cytosol)
   Genes: k141_15_56
   Rhea 19817, 19818; KEGG R01224; MetaNetX MNXR101752

12. 2-amino-4-hydroxy-6-hydroxymethyldihydropteridine diphosphokinase (HPPK)
   2 Amino 4 hydroxy 6 hydroxymethyl 7 8 dihydropteridine + ATP => 2 Amino 4 hydroxy 6 hydroxymethyl 7 8 dihydropteridine diphosphate + AMP + H+  (cytosol)
   Genes: k141_17_281 or k141_17_283
   MetaNetX MNXR138523

13. Dihydropteroate synthase (FOLD3), EC 2.5.1.15
   2 Amino 4 hydroxy 6 hydroxymethyl 7 8 dihydropteridine diphosphate + 4-Aminobenzoate => Dihydropteroate + Diphosphate  (cytosol)
   Genes: k141_17_282
   MetaNetX MNXR143108

Genes: k141_17_282, k141_7_2, k141_6_36, k141_14_89, k141_15_205, k141_8_16, k141_28_60, k141_17_281, k141_17_283, k141_15_56, k141_28_6